Pathway: Pentose and glucuronate interconversions - Erwinia sp. LJJL01
KEGG pathway erwl00040
Organism: Erwinia sp. LJJL01 (Prokaryotes > Bacteria > Enterobacteria > Erwinia)
Projected from a reference pathway through KEGG orthologs, so not all of it need apply to this organism.
Only part of this genome's gene assignments is listed here.
Class: Metabolism > Carbohydrate metabolism

Reactions
  D-Xylulose <=> D-Xylulose 5-phosphate. ATP + D-Xylulose <=> ADP + D-Xylulose 5-phosphate (R01639, EC 2.7.1.17). Catalysed by xylulokinase: xylB (ACLI4M_15895).
  D-Glucuronate <=> D-Fructuronate (R01482, EC 5.3.1.12). Catalysed by glucuronate isomerase: uxaC (ACLI4M_06830).
  D-Galacturonate <=> D-Tagaturonate (R01983, EC 5.3.1.12). Catalysed by glucuronate isomerase: uxaC.
  L-Xylulose 1-phosphate <=> Glycerone phosphate + Glycolaldehyde (R01785, EC 4.1.2.19). Catalysed by rhamnulose-1-phosphate aldolase: rhaD (ACLI4M_20620).
  D-Ribulose <=> D-Ribulose 5-phosphate. ATP + D-Ribulose <=> ADP + D-Ribulose 5-phosphate (R01526, EC 2.7.1.47). Catalysed by D-ribulokinase: ACLI4M_02525.
  L-Arabinose <=> L-Ribulose (R01761, EC 5.3.1.4). Catalysed by L-arabinose isomerase: araA (ACLI4M_21420).
  L-Ribulose 5-phosphate <=> D-Xylulose 5-phosphate (R05850, EC 5.1.3.4). Catalysed by L-ribulose-5-phosphate 4-epimerase: araD (ACLI4M_20140).
